Cardiolipin Biosynthesis CL(15:0/18:2(9Z,11Z)/a-21:0/i-24:0) (SMP0662500)

Organism: Rattus norvegicus
Category: Metabolite Pathway / Metabolic
Propagated by homology from SMP0221984

Description
Cardiolipin (CL) is an important component of the inner mitochondrial membrane where it constitutes about 20% of the total lipid composition. It is essential for the optimal function of numerous enzymes that are involved in mitochondrial energy metabolism (Wikipedia). Cardiolipin biosynthesis occurs mainly in the mitochondria, but there also exists an alternative synthesis route for CDP-diacylglycerol that takes place in the endoplasmic reticulum. This second route may supplement this pathway. All membrane-localized enzymes are coloured dark green in the image. First, dihydroxyacetone phosphate (or glycerone phosphate) from glycolysis is used by the cytosolic enzyme glycerol-3-phosphate dehydrogenase [NAD(+)] to synthesize sn-glycerol 3-phosphate. Second, the mitochondrial outer membrane enzyme glycerol-3-phosphate acyltransferase esterifies an acyl-group to the sn-1 position of sn-glycerol 3-phosphate to form 1-acyl-sn-glycerol 3-phosphate (lysophosphatidic acid or LPA). Third, the enzyme 1-acyl-sn-glycerol-3-phosphate acyltransferase converts LPA into phosphatidic acid (PA or 1,2-diacyl-sn-glycerol 3-phosphate) by esterifying an acyl-group to the sn-2 position of the glycerol backbone. PA is then transferred to the inner mitochondrial membrane to continue cardiolipin synthesis. Fourth, magnesium-dependent phosphatidate cytidylyltransferase catalyzes the conversion of PA into CDP-diacylglycerol. Fifth, CDP-diacylglycerol--glycerol-3-phosphate 3-phosphatidyltransferase synthesizes phosphatidylglycerophosphate (PGP). Sixth, phosphatidylglycerophosphatase and protein-tyrosine phosphatase dephosphorylates PGP to form phosphatidylglycerol (PG). Last, cardiolipin synthase catalyzes the synthesis of cardiolipin by transferring a phosphatidyl group from a second CDP-diacylglycerol to PG. It requires a divalent metal cation cofactor.

References
PMID 15057822, PMID 22673903, PMID 15489334, PMID 15632090